One subsystem of Clostridium difficile CD196 (cgj-tang/MAMBO_MCMC_run), a genome-scale metabolic model of Clostridioides difficile CD196: 3 reactions and 1 gene.
The model file names no subsystems; reactions are grouped by the subsystem or pathway that their identifiers have in BiGG, VMH, KEGG or MetaCyc, so a group may be only a fragment of its pathway.

- L-3-Cyanoalanine + L-glutamate(1-) <-> gamma-Glutamyl-beta-cyanoalanine + H2O in the cytosol. (5-Glutamyl)-peptide:amino-acid 5-glutamyltransferase (EC 2.3.2.2), encoded by 645462.11.peg.1471.
- L-3-Cyanoalanine + L-glutamate(1-) + H+ -> gamma-Glutamyl-3-aminopropiononitrile + CO2 + H2O in the cytosol. (5-Glutamyl)-peptide:amino-acid 5-glutamyltransferase (EC 2.3.2.2), encoded by 645462.11.peg.1471.
- L-cysteinylglycine + L-glutamate(1-) -> Reduced glutathione + H2O in the cytosol. Gamma-glutamyltransferase (EC 2.3.2.2), encoded by 645462.11.peg.1471.

Subsystem: Glutathione metabolism